One subsystem of filtered-Reactions.tbl (DriesClose/Validation-PaRMMoSaHN), a genome-scale metabolic model of an organism or community that the file does not name: 4 reactions and 2 genes.

reaction | equation | compartment | EC | gene rule | PMID
Nicotinate-nucleotide:dimethylbenzimidazole phospho-D-ribosyltransferase | Nicotinate ribonucleotide + Dimethylbenzimidazole ⇌ H+ + Niacin + alpha-Ribazole 5'-phosphate | cytosol | 2.4.2.21 | KMAKEL_18870 | -
Adenosylcobalamin 5'-phosphate synthase | alpha-Ribazole + Adenosylcobinamide-GDP ⇌ H+ + GMP + Calomide | cytosol | 2.7.8.26 | KMAKEL_18880 | -
Nicotinate-nucleotide 5-hydroxybenzimidazole phosphoribosyltransferase | Nicotinate ribonucleotide + 5-hydroxybenzimidazole → H+ + Niacin + N1-(5-Phospho-alpha-D-ribosyl)-5-hydroxybenzimidazole | cytosol | 2.4.2.21 | KMAKEL_18870 | -
adenosylcobinamide-GDP ribazoletransferase | Adenosylcobinamide-GDP + N1-(5-Phospho-alpha-D-ribosyl)-5-hydroxybenzimidazole → H+ + GMP + Coalpha-[alpha-(5-hydroxybenzimidazolyl)]-Cobeta-adenosylcobamide 5'-phosphate | cytosol | 2.7.8.26 | KMAKEL_18880 | -

Genes: KMAKEL_18870, KMAKEL_18880

Subsystem: 5-hydroxybenzimidazolyl adenosylcobamide biosynthesis from adenosylcobinamide-GDP